KBase model GCF_000258405.1: Alternate Carbon Metabolism
Organism: Ignavibacterium album JCM 16511
6 reactions and 5 genes.
The model file names no subsystems; reactions are grouped by the subsystem or pathway that their identifiers have in BiGG, VMH, KEGG or MetaCyc, so a group may be only a fragment of its pathway.

1. Lactose galactohydrolase (rxn00816_c0), EC 3.2.1.108, 3.2.1.23
   H2O + LACT <=> D-Glucose + Galactose  (cytosol)
   Genes: IALB_RS01710 and IALB_RS12820

2. Amylomaltase (maltohexaose) (rxn08129_c0), EC 2.4.1.25
   Maltose + Maltohexaose <=> D-Glucose + Maltoheptaose  (cytosol)
   Genes: IALB_RS01130

3. Acetyl-CoA:maltose O-acetyltransferase (rxn01133_c0), EC 2.3.1.79
   Acetyl-CoA + Maltose => CoA + Acetyl-maltose  (cytosol)
   Genes: IALB_RS06980

4. Glycolate oxidase (rxn08655_c0)
   Glycolate + Ubiquinone-8 <=> Glyoxalate + Ubiquinol-8  (cytosol)
   Genes: IALB_RS04865

5. Glycolate oxidase (rxn08656_c0)
   Glycolate + Menaquinone 8 => Glyoxalate + Menaquinol 8  (cytosol)
   Genes: IALB_RS04865

6. Glycolate oxidase (rxn08657_c0)
   Glycolate + 2-Demethylmenaquinone 8 => Glyoxalate + 2-Demethylmenaquinol 8  (cytosol)
   Genes: IALB_RS04865

Genes: IALB_RS01710, IALB_RS12820, IALB_RS06980, IALB_RS04865, IALB_RS01130